AGORA2 Helicobacter pylori Hp H 42: Glutathione metabolism
Organism: Helicobacter pylori Hp H 42
8 reactions and 6 genes.
Reactions are grouped by the subsystem they have in other AGORA2 strains.

reaction | equation | compartment | EC | gene rule | PMID
(5-Glutamyl)-peptide:amino-acid 5-glutamyltransferase | L-3-Cyanoalanine + L-glutamate + H+ <=> gamma-Glutamyl-beta-cyanoalanine + H2O | cytoplasm | 2.3.2.2 | AYS20_RS05810 | -
(5-Glutamyl)-peptide:amino-acid 5-glutamyltransferase | L-3-Cyanoalanine + L-glutamate + 2 H+ => gamma-Glutamyl-3-aminopropiononitrile + CO2 + H2O | cytoplasm | 2.3.2.2 | AYS20_RS05810 | -
Alanyl Aminopeptidase (Cys-Gly) | L-cysteinylglycine + H2O => L-cysteine + Glycine | cytoplasm | 3.4.11.1, 3.4.11.2, 3.4.11.23, 3.4.13.-, 3.4.13.18 | WP_001018132.1 or AYS20_RS06760 or AYS20_RS02815 | -
Gamma-Glutamylcysteine Synthetase | ATP + L-cysteine + L-glutamate => ADP + gamma-L-Glutamyl-L-cysteine + H+ + phosphate | cytoplasm | 6.3.2.2 | - | -
Glutathione Synthetase | ATP + gamma-L-Glutamyl-L-cysteine + Glycine => ADP + Reduced glutathione + H+ + phosphate | cytoplasm | 6.3.2.3 | - | -
Glutathione:poly(4-glutamyl-cysteinyl)glycine 4-glutamylcysteinyltransferase | (gamma-Glutamylcysteine)n-glycine + Reduced glutathione <=> [Glu(-Cys)]n+1-Gly + Glycine | cytoplasm | - | WP_001254555.1 | -
Gamma-glutamyltransferase | L-cysteinylglycine + L-glutamate => Reduced glutathione + H2O | cytoplasm | 2.3.2.2 | AYS20_RS05810 | -
trypanothione:hydroperoxide oxidoreductase | N1,N8-Bis(glutathionyl)spermidine + Hydroperoxide <=> H2O + ROH + Trypanothione disulfide | cytoplasm | - | WP_000412959.1 | -